# Aminobenzoate degradation - Klebsiella michiganensis HKOPL1
KEGG pathway koy00627
Organism: Klebsiella michiganensis HKOPL1 (Prokaryotes > Bacteria > Enterobacteria > Klebsiella)
Genes are placed on KEGG's reference pathway by orthology. The organism may not use every step.
Class: Metabolism > Xenobiotics biodegradation and metabolism

## Reactions
- Benzoyl phosphate => Benzoate. Benzoyl phosphate + H2O <=> Benzoate + Orthophosphate (R01421, EC 3.6.1.7). Catalysed by acylphosphatase: J415_21275.
- 4-Hydroxybenzaldehyde => 4-Hydroxybenzoate. 4-Hydroxybenzaldehyde + NAD+ + H2O <=> 4-Hydroxybenzoate + NADH + H+ (R01293, EC 1.2.1.28). Catalysed by benzaldehyde dehydrogenase (NAD): J415_17845.
- Benzaldehyde => Benzoate. Benzaldehyde + NAD+ + H2O <=> Benzoate + NADH + H+ (R01419, EC 1.2.1.28). Catalysed by benzaldehyde dehydrogenase (NAD): J415_17845.
- Phenol => 4-Hydroxybenzoate. 4-Hydroxybenzoate <=> Phenol + CO2 (R01238, EC 4.1.1.61). Catalysed by vanillate/4-hydroxybenzoate decarboxylase subunit C: J415_08705; flavin prenyltransferase: J415_07435, J415_08700, J415_11080; vanillate/4-hydroxybenzoate decarboxylase subunit D: J415_08710.
- Crotonoyl-CoA => (S)-3-Hydroxybutanoyl-CoA. (S)-3-Hydroxybutanoyl-CoA <=> Crotonoyl-CoA + H2O (R03026, EC 4.2.1.17). Catalysed by enoyl-CoA hydratase: J415_18185.
- Benzonitrile => Benzamide. Benzonitrile + H2O <=> Benzamide (R05596, EC 4.2.1.84). Catalysed by nitrile hydratase subunit alpha: J415_17100; nitrile hydratase subunit beta: J415_17105.
- Benzamide => Benzoate. Benzamide + H2O <=> Benzoate + Ammonia (R05590, EC 3.5.1.4). Catalysed by amidase: J415_17095, J415_23820, J415_27890.
